Cardiolipin Biosynthesis CL(a-13:0/a-25:0/i-15:0/a-17:0) (SMP0045099, PW046003)

Organism: Homo sapiens
Category: Disease

Steps
1. NADH + Dihydroxyacetone phosphate + Hydrogen Ion => NAD + Glycerol 3-phosphate; enzyme: Glycerol-3-phosphate dehydrogenase [NAD(+)], cytoplasmic (GPD1)
2. Anteisotridecanoyl-CoA + Glycerol 3-phosphate => Coenzyme A + LPA(a-13:0/0:0); enzyme: Glycerol-3-phosphate acyltransferase 1, mitochondrial (GPAM)
3. Anteisopentacosanoyl-CoA + LPA(a-13:0/0:0) => Coenzyme A + PA(a-13:0/a-25:0); enzyme: 1-acyl-sn-glycerol-3-phosphate acyltransferase epsilon (AGPAT5)
4. Cytidine triphosphate + PA(a-13:0/a-25:0) => CDP-DG(a-13:0/a-25:0) + Pyrophosphate; enzyme: Phosphatidate cytidylyltransferase 2 (CDS2); EC 2.7.7.41
5. CDP-DG(a-13:0/a-25:0) + Glycerol 3-phosphate => PGP(a-13:0/a-25:0) + Cytidine monophosphate; enzyme: CDP-diacylglycerol--glycerol-3-phosphate 3-phosphatidyltransferase, mitochondrial (PGS1); EC 2.7.8.5
6. PGP(a-13:0/a-25:0) + Water => PG(a-13:0/a-25:0) + Phosphate; enzyme: Phosphatidylglycerophosphatase and protein-tyrosine phosphatase 1 (PTPMT1)
7. CDP-DG(i-15:0/a-17:0) + PG(a-13:0/a-25:0) => Cytidine monophosphate + CL(a-13:0/a-25:0/i-15:0/a-17:0); enzyme: Cardiolipin synthase (CRLS1)

Linked pathways
Glycolysis via Dihydroxyacetone phosphate

Proteins
Phosphatidate cytidylyltransferase 2 (CDS2, O95674); Cardiolipin synthase (CRLS1, Q9UJA2); CDP-diacylglycerol--glycerol-3-phosphate 3-phosphatidyltransferase, mitochondrial (PGS1, Q32NB8); Glycerol-3-phosphate acyltransferase 1, mitochondrial (GPAM, Q9HCL2); Glycerol-3-phosphate dehydrogenase [NAD(+)], cytoplasmic (GPD1, P21695); Phosphatidylglycerophosphatase and protein-tyrosine phosphatase 1 (PTPMT1, Q8WUK0); 1-acyl-sn-glycerol-3-phosphate acyltransferase epsilon (AGPAT5, Q9NUQ2)

Metabolites
Anteisopentacosanoyl-CoA; Anteisotridecanoyl-CoA; CDP-DG(a-13:0/a-25:0); CDP-DG(i-15:0/a-17:0); CL(a-13:0/a-25:0/i-15:0/a-17:0); Coenzyme A; Cytidine monophosphate; Cytidine triphosphate; Dihydroxyacetone phosphate; Glycerol 3-phosphate; Hydrogen Ion; LPA(a-13:0/0:0); NAD; NADH; PA(a-13:0/a-25:0); PG(a-13:0/a-25:0); PGP(a-13:0/a-25:0); Phosphate; Pyrophosphate; Water

Description
Cardiolipin (CL) is an important component of the inner mitochondrial membrane where it constitutes about 20% of the total lipid composition. It is essential for the optimal function of numerous enzymes that are involved in mitochondrial energy metabolism. (Wikipedia) Cardiolipin biosynthesis occurs mainly in the mitochondria, but there also exists an alternative synthesis route for CDP-diacylglycerol that takes place in the endoplasmic reticulum. This second route may supplement this pathway. All membrane-localized enzymes are coloured dark green in the image. First, dihydroxyacetone phosphate (or glycerone phosphate) from glycolysis is used by the cytosolic enzyme glycerol-3-phosphate dehydrogenase [NAD(+)] to synthesize sn-glycerol 3-phosphate. Second, the mitochondrial outer membrane enzyme glycerol-3-phosphate acyltransferase esterifies an acyl-group to the sn-1 position of sn-glycerol 3-phosphate to form 1-acyl-sn-glycerol 3-phosphate (lysophosphatidic acid or LPA). Third, the enzyme 1-acyl-sn-glycerol-3-phosphate acyltransferase converts LPA into phosphatidic acid (PA or 1,2-diacyl-sn-glycerol 3-phosphate) by esterifying an acyl-group to the sn-2 position of the glycerol backbone. PA is then transferred to the inner mitochondrial membrane to continue cardiolipin synthesis. Fourth, magnesium-dependent phosphatidate cytidylyltransferase catalyzes the conversion of PA into CDP-diacylglycerol. Fifth, CDP-diacylglycerol--glycerol-3-phosphate 3-phosphatidyltransferase synthesizes phosphatidylglycerophosphate (PGP). Sixth, phosphatidylglycerophosphatase and protein-tyrosine phosphatase dephosphorylates PGP to form phosphatidylglycerol (PG). Last, cardiolipin synthase catalyzes the synthesis of cardiolipin by transferring a phosphatidyl group from a second CDP-diacylglycerol to PG. It requires a divalent metal cation cofactor. Newly synthesized cardiolipins undergo remodeling, a process carried out by the enzyme tafazzin. A mutated tafazzin gene disrupts this post-synthetic remodeling and causes Barth syndrome (BTHS), an X-linked human disease (PMID: 16973164). BTHS patients seem to lack acyl specificity and consequently, many potential cardiolipin species can exist (PMID: 16226238).

References
PMID 16678169, PMID 21173190, PMID 22409430, PMID 18238778, PMID 16460752, PMID 24549054, PMID 7772607, PMID 14702039, PMID 17974005